Transport, Inner Membrane in an organism or community that the file does not name (part 1 of 2)
Subsystem of SRR9275410.asm1 (Gibbons-Lab/2021_microbiome_course_data), a genome-scale metabolic model of an organism or community that the file does not name. It holds 187 reactions and 93 genes.
The model file names no subsystems; reactions are grouped by the subsystem or pathway that their identifiers have in BiGG, VMH, KEGG or MetaCyc, so a group may be only a fragment of its pathway.

reaction | equation | compartment | EC | gene rule | PMID
1,2 diacylglycerol transport via flipping (periplasm to cytoplasm, n-C14:0) | 1,2-Diacyl-sn-glycerol (ditetradecanoyl, n-C14:0) [periplasm] -> 1,2-Diacyl-sn-glycerol (ditetradecanoyl, n-C14:0) [cytosol] | several | - | - | -
1,2 diacylglycerol transport via flipping (periplasm to cytoplasm, n-C14:1) | 1,2-Diacyl-sn-glycerol (ditetradec-7-enoyl, n-C14:1) [periplasm] -> 1,2-Diacyl-sn-glycerol (ditetradec-7-enoyl, n-C14:1) [cytosol] | several | - | - | -
1,2 diacylglycerol transport via flipping (periplasm to cytoplasm, n-C16:0) | 1,2-Diacyl-sn-glycerol (dihexadecanoyl, n-C16:0) [periplasm] -> 1,2-Diacyl-sn-glycerol (dihexadecanoyl, n-C16:0) [cytosol] | several | - | - | -
1,2 diacylglycerol transport via flipping (periplasm to cytoplasm, n-C16:1) | 1,2-Diacyl-sn-glycerol (dihexadec-9-enoyl, n-C16:1) [periplasm] -> 1,2-Diacyl-sn-glycerol (dihexadec-9-enoyl, n-C16:1) [cytosol] | several | - | - | -
1,2 diacylglycerol transport via flipping (periplasm to cytoplasm, n-C18:0) | 1,2-Diacyl-sn-glycerol (dioctadecanoyl, n-C18:0) [periplasm] -> 1,2-Diacyl-sn-glycerol (dioctadecanoyl, n-C18:0) [cytosol] | several | - | - | -
1,2 diacylglycerol transport via flipping (periplasm to cytoplasm, n-C18:1) | 1,2-Diacyl-sn-glycerol (dioctadec-11-enoyl, n-C18:1) [periplasm] -> 1,2-Diacyl-sn-glycerol (dioctadec-11-enoyl, n-C18:1) [cytosol] | several | - | - | -
2 5 diketo D gluconate transport via proton symport  reversible  periplasm | 2,5-diketo-D-gluconate [periplasm] + H+ [periplasm] -> 2,5-diketo-D-gluconate [cytosol] + H+ [cytosol] | several | - | - | -
2-Acyl-sn-glycero-3-phosphoethanolamine (n-C12:0) transporter via facilitated diffusion (periplasm) | 2-Acyl-sn-glycero-3-phosphoethanolamine (n-C12:0) [periplasm] -> 2-Acyl-sn-glycero-3-phosphoethanolamine (n-C12:0) [cytosol] | several | - | - | -
2-Acyl-sn-glycero-3-phosphoethanolamine (n-C14:0) transporter via facilitated diffusion (periplasm) | 2-Acyl-sn-glycero-3-phosphoethanolamine (n-C14:0) [periplasm] -> 2-Acyl-sn-glycero-3-phosphoethanolamine (n-C14:0) [cytosol] | several | - | - | -
2-Acyl-sn-glycero-3-phosphoethanolamine (n-C14:1) transporter via facilitated diffusion (periplasm) | 2-Acyl-sn-glycero-3-phosphoethanolamine (n-C14:1) [periplasm] -> 2-Acyl-sn-glycero-3-phosphoethanolamine (n-C14:1) [cytosol] | several | - | - | -
2-Acyl-sn-glycero-3-phosphoethanolamine (n-C16:0) transporter via facilitated diffusion (periplasm) | 2-Acyl-sn-glycero-3-phosphoethanolamine (n-C16:0) [periplasm] -> 2-Acyl-sn-glycero-3-phosphoethanolamine (n-C16:0) [cytosol] | several | - | - | -
2-Acyl-sn-glycero-3-phosphoethanolamine (n-C16:1) transporter via facilitated diffusion (periplasm) | 2-Acyl-sn-glycero-3-phosphoethanolamine (n-C16:1) [periplasm] -> 2-Acyl-sn-glycero-3-phosphoethanolamine (n-C16:1) [cytosol] | several | - | - | -
2-Acyl-sn-glycero-3-phosphoethanolamine (n-C18:0) transporter via facilitated diffusion (periplasm) | 2-Acyl-sn-glycero-3-phosphoethanolamine (n-C18:0) [periplasm] -> 2-Acyl-sn-glycero-3-phosphoethanolamine (n-C18:0) [cytosol] | several | - | - | -
2-Acyl-sn-glycero-3-phosphoethanolamine (n-C18:1) transporter via facilitated diffusion (periplasm) | 2-Acyl-sn-glycero-3-phosphoethanolamine (n-C18:1) [periplasm] -> 2-Acyl-sn-glycero-3-phosphoethanolamine (n-C18:1) [cytosol] | several | - | - | -
2-Acyl-sn-glycero-3-phosphoglycerol (n-C12:0) transporter via facilitated diffusion (periplasm) | 2-Acyl-sn-glycero-3-phosphoglycerol (n-C12:0) [periplasm] -> 2-Acyl-sn-glycero-3-phosphoglycerol (n-C12:0) [cytosol] | several | - | - | -
2-Acyl-sn-glycero-3-phosphoglycerol (n-C14:0) transporter via facilitated diffusion (periplasm) | 2-Acyl-sn-glycero-3-phosphoglycerol (n-C14:0) [periplasm] -> 2-Acyl-sn-glycero-3-phosphoglycerol (n-C14:0) [cytosol] | several | - | - | -
2-Acyl-sn-glycero-3-phosphoglycerol (n-C14:1) transporter via facilitated diffusion (periplasm) | 2-Acyl-sn-glycero-3-phosphoglycerol (n-C14:1) [periplasm] -> 2-Acyl-sn-glycero-3-phosphoglycerol (n-C14:1) [cytosol] | several | - | - | -
2-Acyl-sn-glycero-3-phosphoglycerol (n-C16:0) transporter via facilitated diffusion (periplasm) | 2-Acyl-sn-glycero-3-phosphoglycerol (n-C16:0) [periplasm] -> 2-Acyl-sn-glycero-3-phosphoglycerol (n-C16:0) [cytosol] | several | - | - | -
2-Acyl-sn-glycero-3-phosphoglycerol (n-C16:1) transporter via facilitated diffusion (periplasm) | 2-Acyl-sn-glycero-3-phosphoglycerol (n-C16:1) [periplasm] -> 2-Acyl-sn-glycero-3-phosphoglycerol (n-C16:1) [cytosol] | several | - | - | -
2-Acyl-sn-glycero-3-phosphoglycerol (n-C18:0) transporter via facilitated diffusion (periplasm) | 2-Acyl-sn-glycero-3-phosphoglycerol (n-C18:0) [periplasm] -> 2-Acyl-sn-glycero-3-phosphoglycerol (n-C18:0) [cytosol] | several | - | - | -
2-Acyl-sn-glycero-3-phosphoglycerol (n-C18:1) transporter via facilitated diffusion (periplasm) | 2-Acyl-sn-glycero-3-phosphoglycerol (n-C18:1) [periplasm] -> 2-Acyl-sn-glycero-3-phosphoglycerol (n-C18:1) [cytosol] | several | - | - | -
4-aminobutyrate transport in via proton symport (periplasm) | 4-Aminobutanoate [periplasm] + H+ [periplasm] -> 4-Aminobutanoate [cytosol] + H+ [cytosol] | several | - | k141_31_5 | -
N-Acetyl-D-glucosamine transport via PEP:Pyr PTS  (periplasm) | N-Acetyl-D-glucosamine [periplasm] + Phosphoenolpyruvate [cytosol] -> N-Acetyl-D-glucosamine 6-phosphate [cytosol] + Pyruvate [cytosol] | several | - | k141_14_137 or k141_70_49 or (k141_14_137 and k141_70_49) | -
Adenine transport via proton symport (reversible) (periplasm) | Adenine [periplasm] + H+ [periplasm] -> Adenine [cytosol] + H+ [cytosol] | several | - | k141_50_8 or k141_51_80 | -
AEP transport via ABC system periplasm | 2-Aminoethylphosphonate [periplasm] + ATP [cytosol] + H2O [cytosol] -> 2-Aminoethylphosphonate [cytosol] + ADP [cytosol] + H+ [cytosol] + Phosphate [cytosol] | several | - | k141_18_23 or k141_70_100 | -
2-oxoglutarate reversible transport via symport (periplasm) | 2-Oxoglutarate [periplasm] + H+ [periplasm] -> 2-Oxoglutarate [cytosol] + H+ [cytosol] | several | - | k141_37_44 | -
D-alanyl-D-alanine (DalaDala) transport via ABC system (periplasm) | D-Alanyl-D-alanine [periplasm] + ATP [cytosol] + H2O [cytosol] -> ADP [cytosol] + D-Alanyl-D-alanine [cytosol] + H+ [cytosol] + Phosphate [cytosol] | several | - | (k141_62_16 and k141_62_17) or (k141_30_102 and k141_62_16 and k141_62_17) or (k141_30_100 and k141_30_102 and k141_30_60 and k141_30_61) or (k141_30_102 and k141_30_60 and k141_30_61 and k141_62_17) or (k141_30_102 and k141_30_61 and k141_51_85 and k141_62_18) or (k141_30_100 and k141_30_102 and k141_30_60 and k141_30_61 and k141_30_63) or (k141_30_102 and k141_30_61 and k141_51_85 and k141_62_14 and k141_62_18) | -
Arbutin transport via PEP:Pyr PTS (periplasm) | Arbutin [periplasm] + Phosphoenolpyruvate [cytosol] -> Arbutin 6-phosphate [cytosol] + Pyruvate [cytosol] | several | - | k141_70_49 or (k141_14_137 and k141_70_49) | -
L-asparagine reversible transport via proton symport (periplasm) | L-Asparagine [periplasm] + H+ [periplasm] -> L-Asparagine [cytosol] + H+ [cytosol] | several | - | k141_66_40 | -
L-aspartate transport via ABC system (periplasm) | L-Aspartate [periplasm] + ATP [cytosol] + H2O [cytosol] -> ADP [cytosol] + L-Aspartate [cytosol] + H+ [cytosol] + Phosphate [cytosol] | several | 3.6.3.21 | (k141_37_51 and k141_37_53) or (k141_37_51 and k141_62_57) or (k141_37_51 and k141_37_53 and k141_3_33) or (k141_37_51 and k141_37_53 and k141_62_57) | -
L-aspartate uptake via facillitated diffusion | L-Aspartate [periplasm] <-> L-Aspartate [cytosol] | several | - | - | -
Beta-alanine transport in via proton symport (periplasm) | Beta-Alanine [periplasm] + H+ [periplasm] -> Beta-Alanine [cytosol] + H+ [cytosol] | several | - | k141_15_36 or k141_31_5 | -
Calcium transport via ABC system (periplasm) | ATP [cytosol] + Calcium [periplasm] + H2O [cytosol] -> ADP [cytosol] + Calcium [cytosol] + H+ [cytosol] + Phosphate [cytosol] | several | 3.6.3.8 | k141_23_1 or k141_30_54 | -
Lysine/Cadaverine antiporter (periplasm) | 1,5-Diaminopentane [cytosol] + H+ [periplasm] + L-Lysine [periplasm] -> 1,5-Diaminopentane [periplasm] + H+ [cytosol] + L-Lysine [cytosol] | several | - | - | -
Cellobiose transport via PEPPyr PTS | Cellobiose [extracellular space] + Phosphoenolpyruvate [cytosol] -> 6-Phospho-beta-D-glucosyl-(1,4)-D-glucose [cytosol] + Pyruvate [cytosol] | several | - | k141_70_49 or (k141_14_137 and k141_70_49) | -
L-Cysteinylglycine (Cys-Gly) transport via ABC system (periplasm) | ATP [cytosol] + Cys Gly [periplasm] + H2O [cytosol] -> ADP [cytosol] + Cys Gly [cytosol] + H+ [cytosol] + Phosphate [cytosol] | several | - | (k141_30_100 and k141_30_102 and k141_30_60 and k141_30_61) or (k141_30_102 and k141_30_60 and k141_30_61 and k141_62_17) or (k141_30_102 and k141_30_61 and k141_51_85 and k141_62_18) or (k141_30_100 and k141_30_102 and k141_30_60 and k141_30_61 and k141_30_63) or (k141_30_102 and k141_30_61 and k141_51_85 and k141_62_14 and k141_62_18) | -
Choline transport via ABC system (periplasm) | ATP [cytosol] + Choline [periplasm] + H2O [cytosol] -> ADP [cytosol] + Choline [cytosol] + H+ [cytosol] + Phosphate [cytosol] | several | - | k141_79_32 | -
Citrate proton symport periplasm | Citrate [periplasm] + H+ [periplasm] -> Citrate [cytosol] + H+ [cytosol] | several | - | k141_37_44 or k141_89_59 | -
CO2 transporter via diffusion (periplasm) | CO2 [periplasm] <-> CO2 [cytosol] | several | - | none (spontaneous) | -
Creatine transport via proton symport  reversible  periplasm | Creatine cytosol [periplasm] + H+ [periplasm] -> Creatine cytosol [cytosol] + H+ [cytosol] | several | - | k141_37_44 | -
Crotonobetaine transport via ABC system (periplasm) | ATP [cytosol] + Crotonobetaine [periplasm] + H2O [cytosol] -> ADP [cytosol] + Crotonobetaine [cytosol] + H+ [cytosol] + Phosphate [cytosol] | several | - | k141_8_8 | -
Cronobetaine outward transport (H+ antiport) | Crotonobetaine [periplasm] + H+ [periplasm] <-> Crotonobetaine [cytosol] + H+ [cytosol] | several | - | k141_37_44 | -
Copper transport via ABC system (periplasm) | ATP [cytosol] + Copper [periplasm] + H2O [cytosol] -> ADP [cytosol] + Copper [cytosol] + H+ [cytosol] + Phosphate [cytosol] | several | 3.6.3.4 | k141_70_51 or (k141_62_177 and k141_62_178) | -
Co transport via diffusion (periplasm to cytosol) | Carbon monoxide [periplasm] <-> Carbon monoxide [cytosol] | several | - | none (spontaneous) | -
D-alanine transport via ABC peptide transporter | D-Alanine [periplasm] + ATP [cytosol] + H2O [cytosol] -> ADP [cytosol] + D-Alanine [cytosol] + H+ [cytosol] + Phosphate [cytosol] | several | - | k141_14_44 and k141_14_45 and k141_14_46 and k141_14_47 | -
D-alanine transport in via proton symport (periplasm) | D-Alanine [periplasm] + H+ [periplasm] -> D-Alanine [cytosol] + H+ [cytosol] | several | - | k141_15_36 | -
D-serine transport in via proton symport (periplasm) | H+ [periplasm] + D-Serine [periplasm] -> H+ [cytosol] + D-Serine [cytosol] | several | - | k141_15_36 | -
1-deoxy-d-xyluose transport | 1-deoxy-D-xylulose [periplasm] + H+ [periplasm] -> 1-deoxy-D-xylulose [cytosol] + H+ [cytosol] | several | - | - | -
Ethanolamine transport in via proton symport | Ethanolamine [periplasm] + H+ [periplasm] -> Ethanolamine [cytosol] + H+ [cytosol] | several | - | k141_62_25 | -
Formaldehyde transport via diffusion (periplasm) | Formaldehyde [periplasm] <-> Formaldehyde [cytosol] | several | - | none (spontaneous) | -
Enterochelin transport2 via ABC system periplasm | ATP [cytosol] + Enterochelin [cytosol] + H2O [cytosol] -> ADP [cytosol] + Enterochelin [periplasm] + H+ [cytosol] + Phosphate [cytosol] | several | - | k141_15_16 | -
Fructose transport via PEP:Pyr PTS (f6p generating) (periplasm) | D-Fructose [periplasm] + Phosphoenolpyruvate [cytosol] -> D-Fructose 6-phosphate [cytosol] + Pyruvate [cytosol] | several | - | k141_70_49 | -
D-fructose transport via PEP:Pyr PTS (periplasm) | D-Fructose [periplasm] + Phosphoenolpyruvate [cytosol] -> D-Fructose 1-phosphate [cytosol] + Pyruvate [cytosol] | several | - | k141_70_49 | -
Sn-glycerol-3-phosphoethanolamine transport via ABC system (periplasm) | ATP [cytosol] + Sn-Glycero-3-phosphoethanolamine [periplasm] + H2O [cytosol] -> ADP [cytosol] + Sn-Glycero-3-phosphoethanolamine [cytosol] + H+ [cytosol] + Phosphate [cytosol] | several | - | (k141_14_130 and k141_23_6) or (k141_23_6 and k141_30_119) or (k141_12_11 and k141_23_6 and k141_62_6) | -
Sn-glycerol-3-phosphoglycerol transport via ABC system (periplasm) | ATP [cytosol] + Glycerophosphoglycerol [periplasm] + H2O [cytosol] -> ADP [cytosol] + Glycerophosphoglycerol [cytosol] + H+ [cytosol] + Phosphate [cytosol] | several | - | (k141_14_130 and k141_23_6) or (k141_23_6 and k141_30_119) or (k141_12_11 and k141_23_6 and k141_62_6) | -
D-galactose transport via ABC system (periplasm) | ATP [cytosol] + D-Galactose [periplasm] + H2O [cytosol] -> ADP [cytosol] + D-Galactose [cytosol] + H+ [cytosol] + Phosphate [cytosol] | several | 3.6.3.17 | k141_37_65 or (k141_14_75 and k141_14_76) or (k141_14_76 and k141_37_65) or (k141_37_63 and k141_37_65 and k141_37_66) or (k141_37_63 and k141_37_64 and k141_37_65 and k141_37_66) | -
D-galactose transport in via proton symport (periplasm) | D-Galactose [periplasm] + H+ [periplasm] -> D-Galactose [cytosol] + H+ [cytosol] | several | - | k141_14_138 | -
D-glucose transport via ABC system (periplasm) | ATP [cytosol] + D-Glucose [periplasm] + H2O [cytosol] -> ADP [cytosol] + D-Glucose [cytosol] + H+ [cytosol] + Phosphate [cytosol] | several | 3.6.3.17 | k141_37_65 or (k141_14_75 and k141_14_76) or (k141_14_76 and k141_37_65) or (k141_23_6 and k141_70_37) | -
D-glucose transport via PEP:Pyr PTS (periplasm) | D-Glucose [periplasm] + Phosphoenolpyruvate [cytosol] -> D-Glucose 6-phosphate [cytosol] + Pyruvate [cytosol] | several | - | k141_70_49 | -
D-glucose transport in via proton symport (periplasm) | D-Glucose [periplasm] + H+ [periplasm] -> D-Glucose [cytosol] + H+ [cytosol] | several | - | k141_14_138 | -
Glutarate reversible transport via symport  periplasm | Glutarate [periplasm] + H+ [periplasm] -> Glutarate [cytosol] + H+ [cytosol] | several | - | k141_37_44 | -
L-glutamate transport via ABC system (periplasm) | ATP [cytosol] + L-Glutamate [periplasm] + H2O [cytosol] -> ADP [cytosol] + L-Glutamate [cytosol] + H+ [cytosol] + Phosphate [cytosol] | several | 3.6.3.21 | (k141_37_51 and k141_37_53) or (k141_37_51 and k141_62_57) or (k141_37_51 and k141_37_53 and k141_3_33) or (k141_37_51 and k141_37_53 and k141_62_57) | -
Sn-Glycerol 3-phosphate transport via ABC system (periplasm) | ATP [cytosol] + Glycerol 3-phosphate [periplasm] + H2O [cytosol] -> ADP [cytosol] + Glycerol 3-phosphate [cytosol] + H+ [cytosol] + Phosphate [cytosol] | several | 3.6.3.20 | (k141_14_130 and k141_23_6) or (k141_23_6 and k141_30_119) or (k141_12_11 and k141_23_6 and k141_62_6) | -
Glycerol transport via channel (periplasm) | Glycerol [cytosol] <-> Glycerol [periplasm] | several | - | k141_70_50 (can also be spontaneous) | -
Guanine transport in via proton symport (periplasm) | Guanine [periplasm] + H+ [periplasm] -> Guanine [cytosol] + H+ [cytosol] | several | - | k141_50_8 or k141_51_80 | -
Guanine transport via diffusion (periplasm) | Guanine [periplasm] <-> Guanine [cytosol] | several | - | k141_50_8 or k141_89_43 | -
H2O transport via diffusion (periplasm) | H2O [periplasm] <-> H2O [cytosol] | several | - | k141_31_29 or k141_70_50 (can also be spontaneous) | -
Hydrogen transport diffusion (periplasm) | Hydrogen [periplasm] <-> Hydrogen [cytosol] | several | - | none (spontaneous) | -
Mercury  Hg2  transport via diffusion  periplasm to cytoplasm | Mercury charged 2 [periplasm] -> Mercury charged 2 [cytosol] | several | - | - | -
L-histidine transport via ABC system (periplasm) | ATP [cytosol] + H2O [cytosol] + L-Histidine [periplasm] -> ADP [cytosol] + H+ [cytosol] + L-Histidine [cytosol] + Phosphate [cytosol] | several | 3.6.3.21 | k141_62_57 or (k141_62_57 and k141_74_3) or (k141_37_51 and k141_37_53 and k141_3_33) or (k141_37_52 and k141_62_57 and k141_74_3) or (k141_14_44 and k141_14_45 and k141_14_46 and k141_14_47) | -
L-histidine reversible transport via proton symport (periplasm) | H+ [periplasm] + L-Histidine [periplasm] -> H+ [cytosol] + L-Histidine [cytosol] | several | - | k141_15_40 | -
L-homoserineserine efflux via proton symport | H+ [periplasm] + L-Homoserine [cytosol] -> H+ [cytosol] + L-Homoserine [periplasm] | several | - | k141_52_61 | -
Hypoxanthine transport in via proton symport (periplasm) | H+ [periplasm] + Hypoxanthine [periplasm] -> H+ [cytosol] + Hypoxanthine [cytosol] | several | - | k141_50_8 | -
Hypoxanthine transport (periplasm) | Hypoxanthine [periplasm] <-> Hypoxanthine [cytosol] | several | - | k141_50_8 | -
L-lysine transport via ABC system (periplasm) | ATP [cytosol] + H2O [cytosol] + L-Lysine [periplasm] -> ADP [cytosol] + H+ [cytosol] + L-Lysine [cytosol] + Phosphate [cytosol] | several | 3.6.3.21 | k141_62_57 or (k141_37_51 and k141_3_32) or (k141_3_32 and k141_74_3) or (k141_62_57 and k141_74_3) or (k141_62_57 and k141_74_3 and k141_74_4) or (k141_37_54 and k141_3_32 and k141_3_35 and k141_74_3) | -
L-lysine transport in via proton symport (periplasm) | H+ [periplasm] + L-Lysine [periplasm] -> H+ [cytosol] + L-Lysine [cytosol] | several | - | k141_66_40 | -
Maltohexaose transport via ABC system (periplasm) | ATP [cytosol] + H2O [cytosol] + Maltohexaose [periplasm] -> ADP [cytosol] + H+ [cytosol] + Maltohexaose [cytosol] + Phosphate [cytosol] | several | - | (k141_14_63 and k141_23_6) or (k141_23_6 and k141_8_8) | -
Maltose transport via ABC system (periplasm) | ATP [cytosol] + H2O [cytosol] + Maltose [periplasm] -> ADP [cytosol] + H+ [cytosol] + Maltose [cytosol] + Phosphate [cytosol] | several | 3.6.3.19 | (k141_14_63 and k141_23_6) or (k141_23_6 and k141_8_8) | -
Maltose transport via PEP:Pyr PTS (periplasm) | Maltose [periplasm] + Phosphoenolpyruvate [cytosol] -> Maltose 6'-phosphate [cytosol] + Pyruvate [cytosol] | several | - | k141_70_49 | -
Melibiose transport in via symport (periplasm) | H+ [periplasm] + Melibiose [periplasm] -> H+ [cytosol] + Melibiose [cytosol] | several | - | k141_3_62 | -
Methanol reversible transport via diffusion (periplasm) | Methanol [periplasm] <-> Methanol [cytosol] | several | - | none (spontaneous) | -
D-methionine transport via ABC system (periplasm) | ATP [cytosol] + H2O [cytosol] + D-Methionine [periplasm] -> ADP [cytosol] + H+ [cytosol] + D-Methionine [cytosol] + Phosphate [cytosol] | several | - | k141_51_8 or (k141_51_8 and k141_51_9) | -
S-methylmethionine permease (periplasm) | H+ [periplasm] + S-Methyl-L-methionine [periplasm] -> H+ [cytosol] + S-Methyl-L-methionine [cytosol] | several | - | k141_66_40 | -
Ammonium transport out via K+ antiport (periplasm) | Potassium [cytosol] + Ammonium [periplasm] -> Potassium [periplasm] + Ammonium [cytosol] | several | - | k141_70_25 | -
Phosphatidate transport via ABC system (n-C12:0, periplasm) | ATP [cytosol] + H2O [cytosol] + 1,2-didodecanoyl-sn-glycerol 3-phosphate [cytosol] -> ADP [cytosol] + H+ [cytosol] + 1,2-didodecanoyl-sn-glycerol 3-phosphate [periplasm] + Phosphate [cytosol] | several | - | k141_15_15 | -
Phosphatidate transport via ABC system (n-C14:0, periplasm) | ATP [cytosol] + H2O [cytosol] + 1,2-ditetradecanoyl-sn-glycerol 3-phosphate [cytosol] -> ADP [cytosol] + H+ [cytosol] + 1,2-ditetradecanoyl-sn-glycerol 3-phosphate [periplasm] + Phosphate [cytosol] | several | - | k141_15_15 | -
Phosphatidate transport via ABC system (n-C14:1, periplasm) | ATP [cytosol] + H2O [cytosol] + 1,2-ditetradec-7-enoyl-sn-glycerol 3-phosphate [cytosol] -> ADP [cytosol] + H+ [cytosol] + 1,2-ditetradec-7-enoyl-sn-glycerol 3-phosphate [periplasm] + Phosphate [cytosol] | several | - | k141_15_15 | -
Phosphatidate transport via ABC system (n-C16:0, periplasm) | ATP [cytosol] + H2O [cytosol] + 1,2-dihexadecanoyl-sn-glycerol 3-phosphate [cytosol] -> ADP [cytosol] + H+ [cytosol] + 1,2-dihexadecanoyl-sn-glycerol 3-phosphate [periplasm] + Phosphate [cytosol] | several | - | k141_15_15 | -
Phosphatidate transport via ABC system (n-C16:1, periplasm) | ATP [cytosol] + H2O [cytosol] + 1,2-dihexadec-9-enoyl-sn-glycerol 3-phosphate [cytosol] -> ADP [cytosol] + H+ [cytosol] + 1,2-dihexadec-9-enoyl-sn-glycerol 3-phosphate [periplasm] + Phosphate [cytosol] | several | - | k141_15_15 | -
Phosphatidate transport via ABC system (n-C18:0, periplasm) | ATP [cytosol] + H2O [cytosol] + 1,2-dioctadecanoyl-sn-glycerol 3-phosphate [cytosol] -> ADP [cytosol] + H+ [cytosol] + 1,2-dioctadecanoyl-sn-glycerol 3-phosphate [periplasm] + Phosphate [cytosol] | several | - | k141_15_15 | -
Phosphatidate transport via ABC system (n-C18:1, periplasm) | ATP [cytosol] + H2O [cytosol] + 1,2-dioctadec-11-enoyl-sn-glycerol 3-phosphate [cytosol] -> ADP [cytosol] + H+ [cytosol] + 1,2-dioctadec-11-enoyl-sn-glycerol 3-phosphate [periplasm] + Phosphate [cytosol] | several | - | k141_15_15 | -
Phosphatidylethanolamine transport via ABC system (n-C12:0, periplasm) | ATP [cytosol] + H2O [cytosol] + Phosphatidylethanolamine (didodecanoyl, n-C12:0) [cytosol] -> ADP [cytosol] + H+ [cytosol] + Phosphatidylethanolamine (didodecanoyl, n-C12:0) [periplasm] + Phosphate [cytosol] | several | - | k141_15_15 | -
Phosphatidylethanolamine transport via ABC system (n-C14:0, periplasm) | ATP [cytosol] + H2O [cytosol] + Phosphatidylethanolamine (ditetradecanoyl, n-C14:0) [cytosol] -> ADP [cytosol] + H+ [cytosol] + Phosphatidylethanolamine (ditetradecanoyl, n-C14:0) [periplasm] + Phosphate [cytosol] | several | - | k141_15_15 | -